Listeria_monocytogenes_4a_L99 (opencobra/cobratoolbox), a genome-scale metabolic model of Listeria monocytogenes: subsystems with one or two reactions

Benzoate degradation
- 2-Hydroxymuconate ⇌ 4-Oxalocrotonate in the cytosol. 4-oxalocrotonate tautomerase, encoded by 565047.3.peg.2597.

beta-Alanine metabolism
- H+ + L-aspartate(1-) → CO2 + beta-alanine in the cytosol. aspartate 1-decarboxylase (EC 4.1.1.11, 4.1.1.15), encoded by 565047.3.peg.1983.

Biotin metabolism
- Diphosphate + Biotinyl-5'-AMP → H+ + ATP + Biotin in the cytosol. biotin-[acetyl-CoA-carboxylase] ligase, irreversible, encoded by 565047.3.peg.1987.
- ATP + Holocarboxylase (biotin covalent bound to Lys residue of apoC) + Bicarbonate → H+ + phosphate + Carboxybiotin-carboxyl-carrier protein + ADP in the cytosol. biotin-carboxyl-carrier-protein:carbon-dioxide ligase (ADP-forming), encoded by 565047.3.peg.1432 and 565047.3.peg.1433 and 565047.3.peg.1987 and 565047.3.peg.1987.

Aminobenzoate degradation
- H2O + Benzamide → Ammonium + benzoate in the cytosol. Acylamide aminohydrolase, encoded by 565047.3.peg.310.

N-glycan synthesis
- Isopentenyl diphosphate + Farnesyl diphosphate → Diphosphate + trans,trans,cis-Geranylgeranyl diphosphate in the cytosol. farnesyltranstransferase (trans,trans,cis-geranylgeranyl diphosphate-generating) (EC 2.5.1.-), encoded by 565047.3.peg.1392.

Lipopolysaccharide biosynthesis
- phosphate + Sucrose ⇌ D-Fructose + D-Glucose 1-phosphate in the cytosol. Glucosyltransferase IV, reversible, encoded by 565047.3.peg.283.

tRNA Charging
- H+ + NADPH + L-Glutamyl-tRNA(Glu) → NADP+ + L-Glutamate 1-semialdehyde + tRNA (Glu) in the cytosol. glutamyl-tRNA reductase (EC 1.2.1.70), encoded by 565047.3.peg.1635.
- ATP + L-glutamate(1-) + tRNA (Glu) → AMP + Diphosphate + L-Glutamyl-tRNA(Glu) in the cytosol. Glutamyl-tRNA synthetase (EC 6.1.1, 6.1.1.17, 6.1.1.24), encoded by 565047.3.peg.255.

Tetrahydrobiopterin metabolism
- H2O + GTP → H+ + Formate + 7,8-dihydroneopterin 3'-triphosphate(4-) in the cytosol. GTP cyclohydrolase I (EC 3.5.4.16), encoded by 565047.3.peg.2016.

Miscellaneous
- H2O + CO2 ⇌ H+ + Bicarbonate in the cytosol. carboxylic acid dissociation, no gene assigned.

Biosynthesis of siderophore group nonribosomal peptides
- H2O + Isochorismate → pyruvate + 2,3-Dihydro-2,3-dihydroxybenzoate in the cytosol. isochorismatase (EC 3.3.2.1), encoded by 565047.3.peg.652.

Oxidative phosphorylation
- H2O + Diphosphate → H+ + 2 phosphate in the cytosol. inorganic diphosphatase (EC 3.6.1.1), encoded by 565047.3.peg.1526.

Lipoate metabolism
- ATP + Lipoate ⇌ Diphosphate + lipoyl-AMP(1-) in the cytosol. RE1944 (EC 2.7.7.63, 6.3.1.20), encoded by 565047.3.peg.785 or 565047.3.peg.957.

Naphthalene degradation
- Succinyl-CoA + Naphthyl-2-methyl-succinic acid ⇌ Succinate + Naphthyl-2-methyl-succinyl-CoA in the cytosol. Acetyl-CoA:acetoacetyl-CoA transferase, alpha subunit (EC 2.8.3.8), encoded by 565047.3.peg.2262.

Plant polysaccharide degradation
- H2O + Sucrose → D-glucose + D-Fructose in the cytosol. sucrose hydrolyzing enzyme (EC 2.4.1.10, 2.4.1.4, 2.4.1.9), encoded by 565047.3.peg.201.

Others
- H2O + Oxidized thioredoxin + Peptide-L-methionine ⇌ Reduced thioredoxin + Peptide-L-methionine (R)-S-oxide in the cytosol. Peptide-methionine thioredoxin-disulfide S-oxidoreductase, encoded by 565047.3.peg.1942.

Sulfur metabolism
- H+ + NADPH + Oxidized thioredoxin ⇌ NADP+ + Reduced thioredoxin in the cytosol. Thioredoxin reductase (EC 1.8.1.9), encoded by 565047.3.peg.2426 or 565047.3.peg.2511 or 565047.3.peg.2044.